1496.0 (lanl/friendlyNets): genome-scale metabolic model of Clostridioides difficile
File 1496.0.xml in the GitHub repository lanl/friendlyNets.

The model has 1111 reactions, 1059 metabolites and 925 genes. Metabolites by compartment: cytosol 969, extracellular space 90.
The model file names no subsystems; reactions are grouped by the subsystem or pathway that their identifiers have in BiGG, VMH, KEGG or MetaCyc, so a group may be only a fragment of its pathway.

Subsystems (reactions, genes):
- Reactions with no subsystem: 259, 224
- Transport: 101, 181
- Exchange and demand reactions: 93, 0
- Purine metabolism: 64, 52
- Pyrimidine metabolism: 52, 39
- Porphyrin and chlorophyll metabolism: 34, 24
- Fatty acid biosynthesis: 24, 9
- Glycine, serine and threonine metabolism: 23, 33
- Cysteine and methionine metabolism: 21, 27
- Arginine and proline metabolism: 19, 25
- Alanine, aspartate and glutamate metabolism: 16, 35
- Glycolysis / Gluconeogenesis: 15, 31
- Nicotinate and nicotinamide metabolism: 15, 12
- Amino sugar and nucleotide sugar metabolism: 14, 12
- Phenylalanine, tyrosine and tryptophan biosynthesis: 14, 11
- Pantothenate and CoA biosynthesis: 13, 9
- Lysine biosynthesis: 13, 14
- Valine, leucine and isoleucine biosynthesis: 13, 8
- Terpenoid backbone biosynthesis: 13, 8
- Folate biosynthesis: 12, 11
- Fructose and mannose metabolism: 12, 14
- Histidine metabolism: 11, 14
- Pentose phosphate pathway: 11, 20
- Galactose metabolism: 11, 48
- Ubiquinone and other terpenoid-quinone biosynthesis: 11, 14
- One carbon pool by folate: 10, 10
- biotin biosynthesis I: 10, 4
- Riboflavin metabolism: 9, 5
- Thiamine metabolism: 9, 8
- Starch and sucrose metabolism: 9, 19
- Glyoxylate and dicarboxylate metabolism: 8, 9
- Pentose and glucuronate interconversions: 8, 12
- Butanoate metabolism: 7, 8
- Peptidoglycan biosynthesis: 6, 5
- Glycerophospholipid metabolism: 6, 6
- Fatty acid elongation: 6, 3
- Citrate cycle (TCA cycle): 6, 17
- Pyruvate metabolism: 6, 8
- Biotin metabolism: 6, 1
- Nitrogen metabolism: 5, 4
- molybdenum cofactor biosynthesis: 5, 6
- Methane metabolism: 4, 3
- Phenylalanine metabolism: 4, 21
- Phosphonate and phosphinate metabolism: 4, 6
- Propanoate metabolism: 4, 11
- Vitamin B6 metabolism: 4, 2
- Glycerolipid metabolism: 4, 9
- Streptomycin biosynthesis: 3, 3
- superpathway of chorismate metabolism: 3, 1
- D-Glutamine and D-glutamate metabolism: 3, 3
- ubiquinol-8 biosynthesis (eukaryotic): 3, 0
- Benzoate degradation: 2, 2
- Carbon fixation in photosynthetic organisms: 2, 7
- Lipoic acid metabolism: 2, 3
- Sulfur metabolism: 2, 4
- Lysine degradation: 2, 2
- Glutathione metabolism: 2, 7
- ATP biosynthesis: 2, 10
- adenosylcobalamin biosynthesis II (aerobic): 2, 1
- D-Alanine metabolism: 2, 4
- Synthesis and degradation of ketone bodies: 2, 3
- Valine, leucine and isoleucine degradation: 2, 1
- long-chain fatty acid activation: 2, 1
- beta-Alanine metabolism: 2, 2
- thiazole biosynthesis II (aerobic bacteria): 2, 2
- bis(guanylyl molybdenum cofactor) biosynthesis: 2, 2
- reductive acetyl coenzyme A pathway I (homoacetogenic bacteria): 2, 3
- Biosynthesis of siderophore group nonribosomal peptides: 1, 2
- S-adenosyl-L-methionine cycle I: 1, 1
- superpathway of (Kdo)2-lipid A biosynthesis: 1, 2
- (aminomethyl)phosphonate degradation: 1, 1
- Taurine and hypotaurine metabolism: 1, 1
- Fatty Acid Degradation: 1, 3
- Cyanoamino acid metabolism: 1, 1
- L-lysine biosynthesis I: 1, 2
- Carbon fixation pathways in prokaryotes: 1, 1
- superoxide radicals degradation: 1, 1
- choline-O-sulfate degradation: 1, 1
- rubber biosynthesis: 1, 2
- glycerol degradation V: 1, 1
- Tyrosine metabolism: 1, 2
- superpathway of methylglyoxal degradation: 1, 1
- aerobic respiration I (cytochrome c): 1, 2
- acetoin degradation: 1, 2
- ophiobolin F biosynthesis: 1, 1
- phenylmercury acetate degradation: 1, 1
- Selenocompound metabolism: 1, 1
- Lipopolysaccharide biosynthesis: 1, 1
- 9-decynoate biosynthesis: 1, 1
- muropeptide degradation: 1, 1
- sedoheptulose bisphosphate bypass: 1, 1
- superpathway of fucose and rhamnose degradation: 1, 1
- thiamine diphosphate biosynthesis I (E. coli): 1, 1
- cytidylyl molybdenum cofactor biosynthesis: 1, 1
- thiazole biosynthesis I (facultative anaerobic bacteria): 1, 1
- guanylyl molybdenum cofactor biosynthesis: 1, 2
- pyruvate fermentation to acetate and lactate I: 1, 1
- S-methyl-5'-thioadenosine degradation III: 1, 1
- methylerythritol phosphate pathway I: 1, 1
- glycogen degradation I: 1, 1
- Tryptophan metabolism: 1, 0
- L-lysine degradation VII: 1, 0
- poly(ribitol phosphate) wall teichoic acid biosynthesis I (B. subtilis): 1, 0
- enterobacterial common antigen biosynthesis: 1, 0
- trehalose biosynthesis I: 1, 0
- pyridoxal 5'-phosphate biosynthesis II: 1, 0
- mixed acid fermentation: 1, 0
- assimilatory sulfate reduction II: 1, 0
- superpathway of phospholipid biosynthesis I (bacteria): 1, 0
- superpathway of phospholipid biosynthesis II (plants): 1, 0

Biomass reaction biomass: 0.00719528 Mn2+ + 0.0251172 Phosphatidylglycerol dioctadecanoyl + 0.00309563 Stearoyllipoteichoic acid (n=24), linked, glucose substituted + 0.0251172 phosphatidylethanolamine dioctadecanoyl + 0.00719528 Heme + 0.0251172 Stearoylcardiolipin (B. subtilis) + 0.00309563 Stearoyllipoteichoic acid (n=24), linked, N-acetyl-D-glucosamine + 0.00309563 tcam + 0.00719528 Ca2+ + 0.00719528 Zn2+ + 0.307716 L-Valine + 0.00719528 Cl- + 0.270429 L-Isoleucine + 0.0116907 dGTP + 0.00719528 S-Adenosyl-L-methionine + 0.409331 Glycine + 0.176189 L-Phenylalanine + RNA transcription + Protein biosynthesis + 0.00719528 Siroheme + 0.161028 L-Proline + 0.00719528 Calomide + 0.00719528 Tetrahydrofolate + 0.00719528 FAD + 0.0544956 L-Tryptophan + 0.0151845 TTP + 0.0424026 GTP + 0.00309563 glycerol teichoic acid (n=45), linked, unsubstituted + 0.11104 L-Tyrosine + 0.186842 L-Threonine + 0.00309563 Stearoyllipoteichoic acid (n=24), linked, unsubstituted + 0.267561 L-Alanine + 0.00719528 Sulfate + 0.0261242 CTP + 0.261005 L-Glutamine + 41.2914 ATP + 0.00719528 NADP + 0.056954 L-Cysteine + 0.00719528 Fe2+ + 0.00719528 BIOT + 0.193398 L-Arginine + 0.00719528 Putrescine + 0.34746 L-Leucine + 0.00719528 UDP-N-acetylglucosamine + 0.00719528 CoA + 0.00719528 ACP + 0.00719528 Spermidine + 0.148326 L-Aspartate + 0.00719528 TPP + 0.00309563 glycerol teichoic acid (n=45), linked, D-ala substituted + 0.00719528 Mg + 0.00309563 Bactoprenyl diphosphate + 0.00719528 NAD + DNA replication + 0.261005 L-Glutamate + 0.00309563 Peptidoglycan polymer (n subunits) + 0.0151845 dATP + 0.00719528 FMN + 0.00719528 K+ + 0.216753 L-Serine + 0.00719528 GSH + 0.00719528 Menaquinone 8 + 0.148326 L-Asparagine + 41.257 H+ + 0.00309563 Stearoyllipoteichoic acid (n=24), linked, D-alanine substituted + 0.0819482 L-Histidine + 0.113498 L-Methionine + 0.0116907 dCTP + 0.00719528 Riboflavin + 0.0282247 UTP + 0.00719528 5-Methyltetrahydrofolate + 0.00719528 fe3 + 0.323695 L-Lysine + 0.00719528 10-Formyltetrahydrofolate + 0.00309563 glycerol teichoic acid (n=45), linked, glucose substituted + 0.00719528 Ubiquinone-8 + 0.00719528 Co2+ + 0.00719528 Cu2+ + 0.00719528 Pyridoxal phosphate + 0.00719528 2-Demethylmenaquinone 8 => Biomass + 0.00719528 Cobinamide + 41.2498 Phosphate + 0.00719528 apo-ACP + 0.00719528 Dimethylbenzimidazole + 41.257 ADP + 0.0123825 Peptidoglycan polymer (n-1 subunits) + 45.354 H2O + 0.184897 PPi